One subsystem of F3R11 (sirno/niche_expansion_data), a genome-scale metabolic model of an organism or community that the file does not name: 24 reactions and 18 genes.
The model file names no subsystems; reactions are grouped by the subsystem or pathway that their identifiers have in BiGG, VMH, KEGG or MetaCyc, so a group may be only a fragment of its pathway.

1. Murein D,D-endopeptidase (murein3px4p) (periplasm)
   H2O + Two disacharide linked murein units, tripeptide crosslinked tetrapeptide (A2pm->D-ala) (middle of chain) => Two linked disacharide tetrapeptide and tripeptide murein units (uncrosslinked, middle of chain)  (periplasm)
   Genes: SEED_fig_6666666_289137_peg_1865 or SEED_fig_6666666_289137_peg_2999

2. Murein lytic transglycosylase (murein4p3p) (periplasm)
   Two linked disacharide tetrapeptide and tripeptide murein units (uncrosslinked, middle of chain) => N-Acetyl-D-glucosamine(anhydrous)N-Acetylmuramyl-tripeptide + N-Acetyl-D-glucosamine(anhydrous)N-Acetylmuramyl-tetrapeptide  (periplasm)
   Genes: SEED_fig_6666666_289137_peg_1131 or SEED_fig_6666666_289137_peg_1861 or SEED_fig_6666666_289137_peg_206 or SEED_fig_6666666_289137_peg_783

3. N-Acetyl-D-glucosamine(anhydrous)N-Acetylmuramyl-tripeptide amidase (periplasm)
   N-Acetyl-D-glucosamine(anhydrous)N-Acetylmuramyl-tripeptide + H2O => L-alanine-D-glutamate-meso-2,6-diaminoheptanedioate + N-Acetyl-D-glucosamine(anhydrous)N-Acetylmuramic acid  (periplasm)
   Genes: SEED_fig_6666666_289137_peg_1019

4. Tripeptide (LalaDgluMdap) transport via ABC system (periplasm)
   ATP [cytosol] + H2O [cytosol] + L-alanine-D-glutamate-meso-2,6-diaminoheptanedioate [periplasm] => L-alanine-D-glutamate-meso-2,6-diaminoheptanedioate [cytosol] + ADP [cytosol] + H+ [cytosol] + Phosphate [cytosol]
   Genes: SEED_fig_6666666_289137_peg_1643 and SEED_fig_6666666_289137_peg_2289

5. UDP-N-acetylmuramate:L-alanyl-gamma-D-glutamyl-meso-diaminopimelate ligase
   L-alanine-D-glutamate-meso-2,6-diaminoheptanedioate + ATP + UDP-N-acetylmuramate => ADP + H+ + Phosphate + UDP-N-acetylmuramoyl-L-alanyl-D-gamma-glutamyl-meso-2,6-diaminopimelate  (cytosol)
   Genes: SEED_fig_6666666_289137_peg_3113

6. GlcNAc-anhMurNAc transport in via proton symport (periplasm)
   N-Acetyl-D-glucosamine(anhydrous)N-Acetylmuramic acid [periplasm] + H+ [periplasm] => N-Acetyl-D-glucosamine(anhydrous)N-Acetylmuramic acid [cytosol] + H+ [cytosol]
   Genes: SEED_fig_6666666_289137_peg_873

7. N-Acetyl-D-glucosamine(anhydrous)N-Acetylmuramyl beta -1,4-N-acetylglucosaminidase
   N-Acetyl-D-glucosamine(anhydrous)N-Acetylmuramic acid + H2O => N-Acetyl-D-glucosamine + 1,6-anhydrous-N-Acetylmuramate  (cytosol)

8. N-acetylglucosamine kinase, EC 2.7.1.59
   N-Acetyl-D-glucosamine + ATP => N-Acetyl-D-glucosamine 6-phosphate + ADP + H+  (cytosol)

9. 1,6-anhydrous-N-Acetylmuramate kinase
   1,6-anhydrous-N-Acetylmuramate + ATP + H2O => N-acetylmuramate 6-phosphate + ADP + H+  (cytosol)
   Genes: SEED_fig_6666666_289137_peg_2136

10. GlcNAc-anhMurNAc tripeptide transport in via proton symport (periplasm)
   N-Acetyl-D-glucosamine(anhydrous)N-Acetylmuramyl-tripeptide [periplasm] + H+ [periplasm] => N-Acetyl-D-glucosamine(anhydrous)N-Acetylmuramyl-tripeptide [cytosol] + H+ [cytosol]
   Genes: SEED_fig_6666666_289137_peg_873

11. N-Acetyl-D-glucosamine(anhydrous)N-Acetylmuramyl-tripeptide amidase
   N-Acetyl-D-glucosamine(anhydrous)N-Acetylmuramyl-tripeptide + H2O => L-alanine-D-glutamate-meso-2,6-diaminoheptanedioate + N-Acetyl-D-glucosamine(anhydrous)N-Acetylmuramic acid  (cytosol)

12. N-Acetyl-D-glucosamine(anhydrous)N-Acetylmuramyl-tetrapeptide amidase (periplasm)
   N-Acetyl-D-glucosamine(anhydrous)N-Acetylmuramyl-tetrapeptide + H2O => L-alanine-D-glutamate-meso-2,6-diaminoheptanedioate-D-alanine + N-Acetyl-D-glucosamine(anhydrous)N-Acetylmuramic acid  (periplasm)
   Genes: SEED_fig_6666666_289137_peg_1019

13. Tetrapeptide (LalaDgluMdapDala) transport via ABC system (periplasm)
   ATP [cytosol] + H2O [cytosol] + L-alanine-D-glutamate-meso-2,6-diaminoheptanedioate-D-alanine [periplasm] => L-alanine-D-glutamate-meso-2,6-diaminoheptanedioate-D-alanine [cytosol] + ADP [cytosol] + H+ [cytosol] + Phosphate [cytosol]
   Genes: SEED_fig_6666666_289137_peg_1643 and SEED_fig_6666666_289137_peg_2289

14. UDP-N-acetylmuramate:L-alanyl-gamma-D-glutamyl-meso-diaminopimelate-D-alanine ligase
   L-alanine-D-glutamate-meso-2,6-diaminoheptanedioate-D-alanine + ATP + UDP-N-acetylmuramate => ADP + H+ + Phosphate + UDP-N-acetylmuramoyl-L-alanyl-D-gamma-glutamyl-meso-2,6-diaminopimelate-D-alanine  (cytosol)
   Genes: SEED_fig_6666666_289137_peg_3113

15. UDP-N-acetylmuramoyl-L-alanyl-D-gamma-glutamyl-meso-2,6-diaminopimelate-D-alanine L,D-carboxypeptidase
   H2O + UDP-N-acetylmuramoyl-L-alanyl-D-gamma-glutamyl-meso-2,6-diaminopimelate-D-alanine => D-Alanine + UDP-N-acetylmuramoyl-L-alanyl-D-gamma-glutamyl-meso-2,6-diaminopimelate  (cytosol)

16. GlcNAc-anhMurNAc tetrapeptide transport in via proton symport (periplasm)
   N-Acetyl-D-glucosamine(anhydrous)N-Acetylmuramyl-tetrapeptide [periplasm] + H+ [periplasm] => N-Acetyl-D-glucosamine(anhydrous)N-Acetylmuramyl-tetrapeptide [cytosol] + H+ [cytosol]
   Genes: SEED_fig_6666666_289137_peg_873

17. N-Acetyl-D-glucosamine(anhydrous)N-Acetylmuramyl-tetrapeptide amidase
   N-Acetyl-D-glucosamine(anhydrous)N-Acetylmuramyl-tetrapeptide + H2O => L-alanine-D-glutamate-meso-2,6-diaminoheptanedioate-D-alanine + N-Acetyl-D-glucosamine(anhydrous)N-Acetylmuramic acid  (cytosol)

18. Murein D,D-endopeptidase (murein5px4p) (periplasm)
   H2O + Two disacharide linked murein units, pentapeptide crosslinked tetrapeptide (A2pm->D-ala) (middle of chain) => Two linked disacharide pentapeptide and tetrapeptide murein units (uncrosslinked, middle of chain)  (periplasm)
   Genes: SEED_fig_6666666_289137_peg_1865 or SEED_fig_6666666_289137_peg_2999

19. Murein D,D-endopeptidase (murein4px4px4p) (periplasm)
   H2O + Three disacharide linked murein units (tetrapeptide crosslinked tetrapeptide (A2pm->D-ala) & tetrapeptide corsslinked tetrapeptide (A2pm->D-ala)) (middle of chain) => Three disacharide linked murein units (tetrapeptide crosslinked tetrapeptide (A2pm->D-ala), one uncrosslinked tetrapaptide) (middle of chain)  (periplasm)
   Genes: SEED_fig_6666666_289137_peg_1865 or SEED_fig_6666666_289137_peg_2999

20. Murein lytic transglycosylase (murein4px4p4p) (periplasm)
   Three disacharide linked murein units (tetrapeptide crosslinked tetrapeptide (A2pm->D-ala), one uncrosslinked tetrapaptide) (middle of chain) => N-Acetyl-D-glucosamine(anhydrous)N-Acetylmuramyl-tetrapeptide + Two disacharide linked murein units, tetrapeptide corsslinked tetrapeptide (A2pm->D-ala) (middle of chain)  (periplasm)
   Genes: SEED_fig_6666666_289137_peg_1131 or SEED_fig_6666666_289137_peg_1861 or SEED_fig_6666666_289137_peg_206 or SEED_fig_6666666_289137_peg_783

21. Murein D,D-endopeptidase (murein4px4p) (periplasm)
   H2O + Two disacharide linked murein units, tetrapeptide corsslinked tetrapeptide (A2pm->D-ala) (middle of chain) => Two linked disacharide tetrapeptide murein units (uncrosslinked, middle of chain)  (periplasm)
   Genes: SEED_fig_6666666_289137_peg_1865 or SEED_fig_6666666_289137_peg_2999

22. Murein lytic transglycosylase (murein4p4p) (periplasm)
   Two linked disacharide tetrapeptide murein units (uncrosslinked, middle of chain) => 2 N-Acetyl-D-glucosamine(anhydrous)N-Acetylmuramyl-tetrapeptide  (periplasm)
   Genes: SEED_fig_6666666_289137_peg_1131 or SEED_fig_6666666_289137_peg_1861 or SEED_fig_6666666_289137_peg_206 or SEED_fig_6666666_289137_peg_783

23. Murein L,D-endopeptidase (murein5px3p) (periplasm)
   H2O + Two disacharide linked murein units, pentapeptide corsslinked tripeptide (A2pm->A2pm) (middle of chain) => Two linked disacharide pentapeptide and tripeptide murein units (uncrosslinked, middle of chain)  (periplasm)
   Genes: SEED_fig_6666666_289137_peg_1472 or SEED_fig_6666666_289137_peg_2135 or SEED_fig_6666666_289137_peg_274 or SEED_fig_6666666_289137_peg_3074 or SEED_fig_6666666_289137_peg_74 or SEED_fig_6666666_289137_peg_807

24. Murein lytic transglycosylase (murein3p3p) (periplasm)
   Two linked disacharide tripeptide murein units (uncrosslinked, middle of chain) => 2 N-Acetyl-D-glucosamine(anhydrous)N-Acetylmuramyl-tripeptide  (periplasm)
   Genes: SEED_fig_6666666_289137_peg_1131 or SEED_fig_6666666_289137_peg_1861 or SEED_fig_6666666_289137_peg_206 or SEED_fig_6666666_289137_peg_783

Subsystem: Murein Recycling